Escherichia coli serotype O:1B/Salmonella enterica serotype O:42 O antigen biosynthesis in an organism or community that the file does not name
Subsystem of GCA_002925905.1 (dienerlab/2026_strain_course), a genome-scale metabolic model of an organism or community that the file does not name. It holds 4 reactions and 2 genes.

reaction | equation | compartment | EC | gene rule | PMID
rxn00292_c0: UDP-N-acetyl-D-glucosamine 2-epimerase | H2O + UDP-N-acetylglucosamine => UDP + N-Acetyl-D-mannosamine | cytosol | 5.1.3.14 | PRDB01000001_1_402 | -
rxn00297_c0: UDP-N-acetyl-D-glucosamine 2-epimerase | UDP-N-acetylglucosamine <=> UDP-N-acetyl-D-mannosamine | cytosol | 5.1.3.14 | PRDB01000001_1_402 | -
rxn01953_c0: N-acetyl-D-mannosamine N-acetylmannosaminohydrolase | H2O + UDP-N-acetyl-D-mannosamine => UDP + N-Acetyl-D-mannosamine | cytosol | 5.1.3.14 | PRDB01000001_1_402 | -
rxn08040_c0: UDP-N-acetyl-D-glucosamine:undecaprenyl-phosphate N-acetyl-D-glucosamine phosphotransferase | UDP-N-acetylglucosamine + Undecaprenylphosphate <=> UMP + Undecaprenyl diphospho N-acetyl-glucosamine | cytosol | 2.7.8.33 | PRDB01000001_1_400 | -